35703.153 (emmamglass/ProbioticsAndWomensHealth): Toluene degradation
Organism: Citrobacter amalonaticus
7 reactions and 8 genes.
The model file names no subsystems; reactions are grouped by the subsystem or pathway that their identifiers have in BiGG, VMH, KEGG or MetaCyc, so a group may be only a fragment of its pathway.
Identifiers like caf:AL524_15055 are KEGG genes, often of other species, which seem to stand in for this genome's matching genes.

1. 4-Methylmuconolactone lyase (decyclizing), EC 5.5.1.1, 5.5.1.7
   4-Methylmuconolactone -> H+ + 3-Methyl-cis,cis-muconate  (cytosol)
   Genes: caf:AL524_15055

2. muconate cycloisomerase, EC 5.5.1.1
   3-Methyl-cis,cis-muconate + H+ <-> 3-Methylmuconolactone  (cytosol)
   Genes: caf:AL524_15055

3. Dienelactone Hydrolase, EC 3.1.1.45
   2-Chloro-5-methyl-cis-dienelactone + H2O <-> 2-Chloro-5-methylmaleylacetate + H+  (cytosol)
   Genes: caf:AL524_23010 or thc:TCCBUS3UF1_17280 or amim:MIM_c27340 or caf:AL524_03610

4. Dienelactone Hydrolase, EC 3.1.1.45
   3-Chloro-2-methylmaleylacetate + H+ -> 3-Chloro-2-methyldienelactone + H2O  (cytosol)
   Genes: caf:AL524_23010 or thc:TCCBUS3UF1_17280 or amim:MIM_c27340 or caf:AL524_03610

5. R05599, EC 4.2.1.-
   E-Phenylitaconyl-CoA + H2O <-> (Hydroxymethylphenyl)succinyl-CoA  (cytosol)
   Genes: tbh:Tbon_00390

6. toluene, ferredoxin:oxygen oxidoreductase, EC 1.14.13.-, 1.14.15.-
   Phenylcarbinol + H2O + Oxidizedferredoxin <-> Toluol + O2 + 2 H+ + Reducedferredoxin  (cytosol)
   Genes: ag:AAA26027

7. 4-Methylcatechol:oxygen 1,2-oxidoreductase(decyclizing), EC 1.13.11.1
   O2 + 4-Methylcatechol -> 3-Methyl-cis,cis-muconate + 2 H+  (cytosol)
   Genes: caf:AL524_15065